iCTH669 (maranasgroup/iCTH669): Peptidoglycan biosynthesis
Organism: an organism or community that the file does not name
5 reactions and 2 genes.
The model file names no subsystems; reactions are grouped by the subsystem or pathway that their identifiers have in BiGG, VMH, KEGG or MetaCyc, so a group may be only a fragment of its pathway.

1. undecaprenyl-diphosphate phosphohydrolase, EC 3.6.1.27
   H2O_c + Bactoprenyl diphosphate c => 2 H plus c + Phosphate_c + Undecaprenylphosphate_c  (cytosol)
   Genes: GenBank_undecaprenol_kinase_Clo1313_2978
   Rhea 28094, 28095, 28096, 28097; KEGG R05627; MetaNetX MNXR56541

2. UDPMurAc(oyl-L-Ala-D-gamma-Glu-L-Lys-D-Ala-D-Ala):undecaprenyl-phosphate phospho-N-acetylmuramoyl-pentapeptide-transferase, EC 2.7.8.13
   UDPMurAcoyl L Ala D gamma Glu L Lys D Ala D Ala c + Undecaprenylphosphate_c => MurAcoyl L Ala D gamma Glu L Lys D Ala D Ala diphospho undecaprenol c + UMP_c  (cytosol)
   Genes: GenBank_phospho__N__acetylmuramoyl__pentapeptide__transferase_Clo1313_1242
   KEGG R05629; MetaNetX MNXR59903

3. UDP-N-acetylmuramoyl-L-alanyl-gamma-D-glutamyl-meso-2,6-diaminopimeloyl-D-alanyl-D-alanine:undecaprenyl-phosphate phospho-N-acetylmuramoyl-pentapeptide-transferase, EC 2.7.8.13
   Undecaprenylphosphate_c + UDP N acetylmuramoyl L alanyl D glutamyl 6 carboxy L lysyl D alanyl D alanine c => Undecaprenyl diphospho N acetylmuramoyl L alanyl D glutamyl meso 2 6 diaminopimeloyl D alanyl D alanine c + UMP_c  (cytosol)
   Genes: GenBank_phospho__N__acetylmuramoyl__pentapeptide__transferase_Clo1313_1242
   Rhea 28386, 28387, 28388, 28389; KEGG R05630; MetaNetX MNXR36199

4. glycyl-tRNA:undecaprenyl-diphospho-N-acetylmuramoyl-(N-acetylglucosamine)-L-alanyl-D-isoglutaminyl-L-lysyl-D-alanyl-D-alanine N6-glycyltransferase, EC 2.3.2.-, 2.3.2.16
   Glycyl tRNAGly c + Undecaprenyl diphospho N acetylmuramoyl N acetylglucosamine L alanyl D isoglutaminyl L lysyl D alanyl D alanine c => H plus c + tRNAGly_c + cpd17666_c  (cytosol)
   KEGG R08776

5. L-alanyl-tRNA:undecaprenyl-diphospho-N-acetylmuramoyl-(N-acetylglucosamine)-L-alanyl-gamma-D-glutamyl-L-lysyl-D-alanyl-D-alanine N6-alanyltransferase, EC 2.3.2.10
   L Alanyl tRNA c + Undecaprenyl diphospho N acetylmuramoyl N acetylglucosamine L alanyl gamma D glutamyl L lysyl D alanyl D alanine c => H plus c + tRNAAla_c + cpd17675_c  (cytosol)
   KEGG R08779